bin78.mdl (vicru93/Community-scale-metabolic-modelling-in-AD): Transport
Organism: an organism or community that the file does not name
56 reactions and 98 genes.
The model file names no subsystems; reactions are grouped by the subsystem or pathway that their identifiers have in BiGG, VMH, KEGG or MetaCyc, so a group may be only a fragment of its pathway.

1. Transport of dicarboxylates, extracellular, EC 2.A.56.-.-
   H+ [extracellular space] + Fumarate [extracellular space] <=> H+ [cytosol] + Fumarate [cytosol]
   Genes: bin78.fa_assembly.RAST.CDS.1550 and bin78.fa_assembly.RAST.CDS.607 and bin78.fa_assembly.RAST.CDS.1550_mRNA and bin78.fa_assembly.RAST.CDS.611 and bin78.fa_assembly.RAST.CDS.611_mRNA and bin78.fa_assembly.RAST.CDS.607_mRNA

2. L-methionine R-oxide transport via ABC system
   H2O [cytosol] + ATP [cytosol] + L-methionine R-oxide [extracellular space] => ADP [cytosol] + Phosphate [cytosol] + H+ [cytosol] + L-methionine R-oxide [cytosol]
   Genes: bin78.fa_assembly.RAST.CDS.1890 and bin78.fa_assembly.RAST.CDS.1890_mRNA and bin78.fa_assembly.RAST.CDS.1553_mRNA and bin78.fa_assembly.RAST.CDS.1553 and bin78.fa_assembly.RAST.CDS.1892_mRNA and bin78.fa_assembly.RAST.CDS.1892

3. Lead (Pb+2) ABC transporter
   H2O [cytosol] + ATP [cytosol] + Pb [cytosol] => ADP [cytosol] + Phosphate [cytosol] + H+ [cytosol] + Pb [extracellular space]
   Genes: bin78.fa_assembly.RAST.CDS.884 and bin78.fa_assembly.RAST.CDS.959 and bin78.fa_assembly.RAST.CDS.1674 and bin78.fa_assembly.RAST.CDS.1685

4. oligopeptide-transporting ATPase, EC 3.6.3.23
   H2O [cytosol] + ATP [cytosol] + L-alanylglycine [extracellular space] => ADP [cytosol] + Phosphate [cytosol] + H+ [cytosol] + L-alanylglycine [cytosol]
   Genes: bin78.fa_assembly.RAST.CDS.1266 and bin78.fa_assembly.RAST.CDS.1263 and bin78.fa_assembly.RAST.CDS.1263_mRNA and bin78.fa_assembly.RAST.CDS.1266_mRNA

5. Dipeptide transport via ABC system (ala-thr), EC 3.A.1.5.-
   H2O [cytosol] + ATP [cytosol] + ala-L-Thr-L [extracellular space] => ADP [cytosol] + Phosphate [cytosol] + H+ [cytosol] + ala-L-Thr-L [cytosol]
   Genes: bin78.fa_assembly.RAST.CDS.1266 and bin78.fa_assembly.RAST.CDS.1263 and bin78.fa_assembly.RAST.CDS.1263_mRNA and bin78.fa_assembly.RAST.CDS.1266_mRNA

6. Dipeptide transport via ABC system (ala-glu), EC 3.A.1.5.-
   H2O [cytosol] + ATP [cytosol] + ala-L-glu-L [extracellular space] => ADP [cytosol] + Phosphate [cytosol] + H+ [cytosol] + ala-L-glu-L [cytosol]
   Genes: bin78.fa_assembly.RAST.CDS.1266 and bin78.fa_assembly.RAST.CDS.1263 and bin78.fa_assembly.RAST.CDS.1263_mRNA and bin78.fa_assembly.RAST.CDS.1266_mRNA

7. Cadmium-translocating P-type ATPase, EC 3.6.3.46, 3.6.3.3
   H2O [cytosol] + ATP [cytosol] + Cd2+ [cytosol] => ADP [cytosol] + Phosphate [cytosol] + H+ [cytosol] + Cd2+ [extracellular space]
   Genes: bin78.fa_assembly.RAST.CDS.884 and bin78.fa_assembly.RAST.CDS.959 and bin78.fa_assembly.RAST.CDS.1674 and bin78.fa_assembly.RAST.CDS.1685

8. Na+/glutamate symport
   L-Glutamate [extracellular space] + Na+ [extracellular space] <=> L-Glutamate [cytosol] + Na+ [cytosol]
   Genes: bin78.fa_assembly.RAST.CDS.1969 or (bin78.fa_assembly.RAST.CDS.1496 and bin78.fa_assembly.RAST.CDS.1496_mRNA) or bin78.fa_assembly.RAST.CDS.324

9. Urea-ABC transport
   H2O [cytosol] + ATP [cytosol] + Urea [extracellular space] => ADP [cytosol] + Phosphate [cytosol] + H+ [cytosol] + Urea [cytosol]
   Genes: bin78.fa_assembly.RAST.CDS.422_mRNA and bin78.fa_assembly.RAST.CDS.422

10. Copper transport via ABC system
   H2O [cytosol] + ATP [cytosol] + Cu2+ [extracellular space] => ADP [cytosol] + Phosphate [cytosol] + Cu2+ [cytosol] + H+ [cytosol]
   Genes: bin78.fa_assembly.RAST.CDS.884 and bin78.fa_assembly.RAST.CDS.959 and bin78.fa_assembly.RAST.CDS.1674 and bin78.fa_assembly.RAST.CDS.1685

11. nonpolar-amino-acid-transporting ATPase, EC 3.6.3.22
   H2O [cytosol] + ATP [cytosol] + L-Leucine [extracellular space] => ADP [cytosol] + Phosphate [cytosol] + H+ [cytosol] + L-Leucine [cytosol]
   Genes: bin78.fa_assembly.RAST.CDS.817 and bin78.fa_assembly.RAST.CDS.1029 and bin78.fa_assembly.RAST.CDS.815_mRNA and bin78.fa_assembly.RAST.CDS.816 and bin78.fa_assembly.RAST.CDS.464_mRNA and bin78.fa_assembly.RAST.CDS.465_mRNA and bin78.fa_assembly.RAST.CDS.828 and bin78.fa_assembly.RAST.CDS.419_mRNA and bin78.fa_assembly.RAST.CDS.828_mRNA and bin78.fa_assembly.RAST.CDS.814_mRNA and bin78.fa_assembly.RAST.CDS.815 and bin78.fa_assembly.RAST.CDS.421_mRNA and bin78.fa_assembly.RAST.CDS.827 and bin78.fa_assembly.RAST.CDS.464 and bin78.fa_assembly.RAST.CDS.813 and bin78.fa_assembly.RAST.CDS.1029_mRNA and bin78.fa_assembly.RAST.CDS.816_mRNA and bin78.fa_assembly.RAST.CDS.827_mRNA and bin78.fa_assembly.RAST.CDS.829_mRNA and bin78.fa_assembly.RAST.CDS.420_mRNA and bin78.fa_assembly.RAST.CDS.829 and bin78.fa_assembly.RAST.CDS.421 and bin78.fa_assembly.RAST.CDS.419 and bin78.fa_assembly.RAST.CDS.465 and bin78.fa_assembly.RAST.CDS.420 and bin78.fa_assembly.RAST.CDS.830_mRNA and bin78.fa_assembly.RAST.CDS.817_mRNA and bin78.fa_assembly.RAST.CDS.814 and bin78.fa_assembly.RAST.CDS.830 and bin78.fa_assembly.RAST.CDS.813_mRNA

12. chromate transport out via proton antiport, EC 2.A.51.-.-
   H+ [extracellular space] + chromate [cytosol] <=> H+ [cytosol] + chromate [extracellular space]
   Genes: bin78.fa_assembly.RAST.CDS.606 and bin78.fa_assembly.RAST.CDS.606_mRNA

13. oligopeptide-transporting ATPase, EC 3.6.3.23
   H2O [cytosol] + ATP [cytosol] + Cys-Gly [extracellular space] => ADP [cytosol] + Phosphate [cytosol] + H+ [cytosol] + Cys-Gly [cytosol]
   Genes: bin78.fa_assembly.RAST.CDS.1266 and bin78.fa_assembly.RAST.CDS.1263 and bin78.fa_assembly.RAST.CDS.1263_mRNA and bin78.fa_assembly.RAST.CDS.1266_mRNA

14. hexanesulfonate transport via ABC system
   H2O [cytosol] + ATP [cytosol] + hexanesulfonate [extracellular space] => ADP [cytosol] + Phosphate [cytosol] + H+ [cytosol] + hexanesulfonate [cytosol]
   Genes: bin78.fa_assembly.RAST.CDS.4_mRNA and bin78.fa_assembly.RAST.CDS.4

15. transport of malonate [extraorganism-cytosol](secondary symport)
   Malonate [extracellular space] + Na+ [extracellular space] <=> Malonate [cytosol] + Na+ [cytosol]
   Genes: bin78.fa_assembly.RAST.CDS.1426_mRNA and bin78.fa_assembly.RAST.CDS.1426 and bin78.fa_assembly.RAST.CDS.1425 and bin78.fa_assembly.RAST.CDS.1425_mRNA

16. oligopeptide-transporting ATPase, EC 3.6.3.23
   H2O [cytosol] + ATP [cytosol] + Gly-Met [extracellular space] => ADP [cytosol] + Phosphate [cytosol] + H+ [cytosol] + Gly-Met [cytosol]
   Genes: bin78.fa_assembly.RAST.CDS.1266 and bin78.fa_assembly.RAST.CDS.1263 and bin78.fa_assembly.RAST.CDS.1263_mRNA and bin78.fa_assembly.RAST.CDS.1266_mRNA

17. phosphate-transporting ATPase, EC 7.3.2.1, 3.6.3.27
   H2O [cytosol] + ATP [cytosol] + Phosphate [extracellular space] => ADP [cytosol] + 2 Phosphate [cytosol] + H+ [cytosol]
   Genes: bin78.fa_assembly.RAST.CDS.901_mRNA and bin78.fa_assembly.RAST.CDS.903_mRNA and bin78.fa_assembly.RAST.CDS.901 and bin78.fa_assembly.RAST.CDS.903 and bin78.fa_assembly.RAST.CDS.1588_mRNA and bin78.fa_assembly.RAST.CDS.902 and bin78.fa_assembly.RAST.CDS.1587_mRNA and bin78.fa_assembly.RAST.CDS.900 and bin78.fa_assembly.RAST.CDS.1588 and bin78.fa_assembly.RAST.CDS.1587 and bin78.fa_assembly.RAST.CDS.900_mRNA and bin78.fa_assembly.RAST.CDS.902_mRNA

18. oligopeptide-transporting ATPase, EC 3.6.3.23
   H2O [cytosol] + ATP [cytosol] + ala-L-asp-L [extracellular space] => ADP [cytosol] + Phosphate [cytosol] + H+ [cytosol] + ala-L-asp-L [cytosol]
   Genes: bin78.fa_assembly.RAST.CDS.1266 and bin78.fa_assembly.RAST.CDS.1263 and bin78.fa_assembly.RAST.CDS.1263_mRNA and bin78.fa_assembly.RAST.CDS.1266_mRNA

19. ATP phosphohydrolase (taurine-importing), EC 3.6.3.36
   H2O [cytosol] + ATP [cytosol] + Taurine [extracellular space] => ADP [cytosol] + Phosphate [cytosol] + H+ [cytosol] + Taurine [cytosol]
   Genes: bin78.fa_assembly.RAST.CDS.4_mRNA and bin78.fa_assembly.RAST.CDS.4

20. Gly-Phe ABC transporters, EC 3.A.1.5.-
   H2O [cytosol] + ATP [cytosol] + Gly-Phe [extracellular space] => ADP [cytosol] + Phosphate [cytosol] + H+ [cytosol] + Gly-Phe [cytosol]
   Genes: bin78.fa_assembly.RAST.CDS.1266 and bin78.fa_assembly.RAST.CDS.1263 and bin78.fa_assembly.RAST.CDS.1263_mRNA and bin78.fa_assembly.RAST.CDS.1266_mRNA

21. D-methionine transport via ABC system, EC 7.4.2.j
   H2O [cytosol] + ATP [cytosol] + D-Methionine [extracellular space] => ADP [cytosol] + Phosphate [cytosol] + H+ [cytosol] + D-Methionine [cytosol]
   Genes: bin78.fa_assembly.RAST.CDS.1890 and bin78.fa_assembly.RAST.CDS.1890_mRNA and bin78.fa_assembly.RAST.CDS.1553_mRNA and bin78.fa_assembly.RAST.CDS.1553 and bin78.fa_assembly.RAST.CDS.1892_mRNA and bin78.fa_assembly.RAST.CDS.1892

22. Gly-Cys ABC transporters, EC 3.A.1.5.-
   H2O [cytosol] + ATP [cytosol] + Gly-Cys [extracellular space] => ADP [cytosol] + Phosphate [cytosol] + H+ [cytosol] + Gly-Cys [cytosol]
   Genes: bin78.fa_assembly.RAST.CDS.1266 and bin78.fa_assembly.RAST.CDS.1263_mRNA and bin78.fa_assembly.RAST.CDS.1313 and bin78.fa_assembly.RAST.CDS.1266_mRNA and bin78.fa_assembly.RAST.CDS.1263 and bin78.fa_assembly.RAST.CDS.1314

23. Xanthine ion-coupled transport, EC 2.A.40.-.-
   H+ [extracellular space] + XAN [extracellular space] <=> H+ [cytosol] + XAN [cytosol]
   Genes: bin78.fa_assembly.RAST.CDS.408_mRNA and bin78.fa_assembly.RAST.CDS.408

24. oligopeptide-transporting ATPase, EC 3.6.3.23
   H2O [cytosol] + ATP [cytosol] + Gly-Gln [extracellular space] => ADP [cytosol] + Phosphate [cytosol] + H+ [cytosol] + Gly-Gln [cytosol]
   Genes: bin78.fa_assembly.RAST.CDS.1266 and bin78.fa_assembly.RAST.CDS.1263 and bin78.fa_assembly.RAST.CDS.1263_mRNA and bin78.fa_assembly.RAST.CDS.1266_mRNA

25. ATP phosphohydrolase (vitamin B12-importing), EC 3.6.3.33
   H2O [cytosol] + ATP [cytosol] + Vitamin B12r [extracellular space] => ADP [cytosol] + Phosphate [cytosol] + H+ [cytosol] + Vitamin B12r [cytosol]
   Genes: bin78.fa_assembly.RAST.CDS.1752_mRNA and bin78.fa_assembly.RAST.CDS.1752

26. Glycine betaine transport via ABC system, EC 3.A.1.12.-
   H2O [cytosol] + ATP [cytosol] + BET [extracellular space] => ADP [cytosol] + Phosphate [cytosol] + H+ [cytosol] + BET [cytosol]
   Genes: bin78.fa_assembly.RAST.CDS.932 and bin78.fa_assembly.RAST.CDS.932_mRNA and bin78.fa_assembly.RAST.CDS.930_mRNA and bin78.fa_assembly.RAST.CDS.930

27. Glycine betaine transport via proton symport, reversible, EC 2.A.1.6.-
   H+ [extracellular space] + BET [extracellular space] <=> H+ [cytosol] + BET [cytosol]
   Genes: bin78.fa_assembly.RAST.CDS.1580 and bin78.fa_assembly.RAST.CDS.1580_mRNA

28. Gly-Try ABC transporters, EC 3.A.1.5.-
   H2O [cytosol] + ATP [cytosol] + Gly-Tyr [extracellular space] => ADP [cytosol] + Phosphate [cytosol] + H+ [cytosol] + Gly-Tyr [cytosol]
   Genes: bin78.fa_assembly.RAST.CDS.1266 and bin78.fa_assembly.RAST.CDS.1263 and bin78.fa_assembly.RAST.CDS.1263_mRNA and bin78.fa_assembly.RAST.CDS.1266_mRNA

29. L-methionine S-oxide transport via ABC system
   H2O [cytosol] + ATP [cytosol] + L-Methionine S-oxide [extracellular space] => ADP [cytosol] + Phosphate [cytosol] + H+ [cytosol] + L-Methionine S-oxide [cytosol]
   Genes: bin78.fa_assembly.RAST.CDS.1890 and bin78.fa_assembly.RAST.CDS.1890_mRNA and bin78.fa_assembly.RAST.CDS.1553_mRNA and bin78.fa_assembly.RAST.CDS.1553 and bin78.fa_assembly.RAST.CDS.1892_mRNA and bin78.fa_assembly.RAST.CDS.1892

30. oligopeptide-transporting ATPase, EC 3.6.3.23
   H2O [cytosol] + ATP [cytosol] + Ala-Leu [extracellular space] => ADP [cytosol] + Phosphate [cytosol] + H+ [cytosol] + Ala-Leu [cytosol]
   Genes: bin78.fa_assembly.RAST.CDS.1266 and bin78.fa_assembly.RAST.CDS.1263 and bin78.fa_assembly.RAST.CDS.1263_mRNA and bin78.fa_assembly.RAST.CDS.1266_mRNA

31. cysteate transport via ABC system
   H2O [cytosol] + ATP [cytosol] + L-Cysteate [extracellular space] => ADP [cytosol] + Phosphate [cytosol] + H+ [cytosol] + L-Cysteate [cytosol]
   Genes: bin78.fa_assembly.RAST.CDS.4_mRNA and bin78.fa_assembly.RAST.CDS.4

32. oligopeptide-transporting ATPase, EC 3.6.3.23
   H2O [cytosol] + ATP [cytosol] + gly-asp-L [extracellular space] => ADP [cytosol] + Phosphate [cytosol] + H+ [cytosol] + gly-asp-L [cytosol]
   Genes: bin78.fa_assembly.RAST.CDS.1266 and bin78.fa_assembly.RAST.CDS.1263 and bin78.fa_assembly.RAST.CDS.1263_mRNA and bin78.fa_assembly.RAST.CDS.1266_mRNA

33. MOPS transport via ABC system
   H2O [cytosol] + ATP [cytosol] + MOPS [extracellular space] => ADP [cytosol] + Phosphate [cytosol] + H+ [cytosol] + MOPS [cytosol]
   Genes: bin78.fa_assembly.RAST.CDS.4_mRNA and bin78.fa_assembly.RAST.CDS.4

34. Dipeptide transport via ABC system (gly-pro-L), EC 3.A.1.5.-
   H2O [cytosol] + ATP [cytosol] + gly-pro-L [extracellular space] => ADP [cytosol] + Phosphate [cytosol] + H+ [cytosol] + gly-pro-L [cytosol]
   Genes: bin78.fa_assembly.RAST.CDS.1266 and bin78.fa_assembly.RAST.CDS.1263 and bin78.fa_assembly.RAST.CDS.1263_mRNA and bin78.fa_assembly.RAST.CDS.1266_mRNA

35. magnesium transport in/out via permease (no H+), EC 1.A.35.-.-
   Mg [cytosol] <=> Mg [extracellular space]
   Genes: bin78.fa_assembly.RAST.CDS.1734 and bin78.fa_assembly.RAST.CDS.1734_mRNA and bin78.fa_assembly.RAST.CDS.1295_mRNA and bin78.fa_assembly.RAST.CDS.1295

36. Gly-Leu ABC transporters, EC 3.A.1.5.-
   H2O [cytosol] + ATP [cytosol] + Gly-Leu [extracellular space] => ADP [cytosol] + Phosphate [cytosol] + H+ [cytosol] + Gly-Leu [cytosol]
   Genes: bin78.fa_assembly.RAST.CDS.1266 and bin78.fa_assembly.RAST.CDS.1263 and bin78.fa_assembly.RAST.CDS.1263_mRNA and bin78.fa_assembly.RAST.CDS.1266_mRNA

37. nonpolar-amino-acid-transporting ATPase, EC 3.6.3.22
   H2O [cytosol] + ATP [cytosol] + L-Isoleucine [extracellular space] => ADP [cytosol] + Phosphate [cytosol] + H+ [cytosol] + L-Isoleucine [cytosol]
   Genes: bin78.fa_assembly.RAST.CDS.817 and bin78.fa_assembly.RAST.CDS.1029 and bin78.fa_assembly.RAST.CDS.815_mRNA and bin78.fa_assembly.RAST.CDS.816 and bin78.fa_assembly.RAST.CDS.828 and bin78.fa_assembly.RAST.CDS.419_mRNA and bin78.fa_assembly.RAST.CDS.828_mRNA and bin78.fa_assembly.RAST.CDS.814_mRNA and bin78.fa_assembly.RAST.CDS.815 and bin78.fa_assembly.RAST.CDS.421_mRNA and bin78.fa_assembly.RAST.CDS.827 and bin78.fa_assembly.RAST.CDS.813 and bin78.fa_assembly.RAST.CDS.1029_mRNA and bin78.fa_assembly.RAST.CDS.816_mRNA and bin78.fa_assembly.RAST.CDS.827_mRNA and bin78.fa_assembly.RAST.CDS.829_mRNA and bin78.fa_assembly.RAST.CDS.420_mRNA and bin78.fa_assembly.RAST.CDS.829 and bin78.fa_assembly.RAST.CDS.421 and bin78.fa_assembly.RAST.CDS.419 and bin78.fa_assembly.RAST.CDS.420 and bin78.fa_assembly.RAST.CDS.830_mRNA and bin78.fa_assembly.RAST.CDS.817_mRNA and bin78.fa_assembly.RAST.CDS.814 and bin78.fa_assembly.RAST.CDS.830 and bin78.fa_assembly.RAST.CDS.813_mRNA

38. Biotin ABC transporter
   H2O [cytosol] + ATP [cytosol] + BIOT [extracellular space] => ADP [cytosol] + Phosphate [cytosol] + H+ [cytosol] + BIOT [cytosol]
   Genes: bin78.fa_assembly.RAST.CDS.396 and bin78.fa_assembly.RAST.CDS.396_mRNA

39. Vitamin ABC transport
   H2O [cytosol] + ATP [cytosol] + Vitamin B12 [extracellular space] => ADP [cytosol] + Phosphate [cytosol] + H+ [cytosol] + Vitamin B12 [cytosol]
   Genes: bin78.fa_assembly.RAST.CDS.1752_mRNA and bin78.fa_assembly.RAST.CDS.1752

40. Dipeptide transport via ABC system (gly-glu)
   H2O [cytosol] + ATP [cytosol] + gly-glu-L [extracellular space] => ADP [cytosol] + Phosphate [cytosol] + H+ [cytosol] + gly-glu-L [cytosol]
   Genes: bin78.fa_assembly.RAST.CDS.1266 and bin78.fa_assembly.RAST.CDS.1263 and bin78.fa_assembly.RAST.CDS.1263_mRNA and bin78.fa_assembly.RAST.CDS.1266_mRNA

41. oligopeptide-transporting ATPase, EC 3.6.3.23
   H2O [cytosol] + ATP [cytosol] + Ala-Gln [extracellular space] => ADP [cytosol] + Phosphate [cytosol] + H+ [cytosol] + Ala-Gln [cytosol]
   Genes: bin78.fa_assembly.RAST.CDS.1266 and bin78.fa_assembly.RAST.CDS.1263 and bin78.fa_assembly.RAST.CDS.1263_mRNA and bin78.fa_assembly.RAST.CDS.1266_mRNA

42. Dipeptide transport via ABC system (met-ala), EC 3.A.1.5.-
   H2O [cytosol] + ATP [cytosol] + met-L-ala-L [extracellular space] => ADP [cytosol] + Phosphate [cytosol] + H+ [cytosol] + met-L-ala-L [cytosol]
   Genes: bin78.fa_assembly.RAST.CDS.1266 and bin78.fa_assembly.RAST.CDS.1263 and bin78.fa_assembly.RAST.CDS.1263_mRNA and bin78.fa_assembly.RAST.CDS.1266_mRNA

43. nonpolar-amino-acid-transporting ATPase, EC 3.6.3.22
   H2O [cytosol] + ATP [cytosol] + L-Valine [extracellular space] => ADP [cytosol] + Phosphate [cytosol] + H+ [cytosol] + L-Valine [cytosol]
   Genes: bin78.fa_assembly.RAST.CDS.817 and bin78.fa_assembly.RAST.CDS.1029 and bin78.fa_assembly.RAST.CDS.815_mRNA and bin78.fa_assembly.RAST.CDS.816 and bin78.fa_assembly.RAST.CDS.828 and bin78.fa_assembly.RAST.CDS.419_mRNA and bin78.fa_assembly.RAST.CDS.828_mRNA and bin78.fa_assembly.RAST.CDS.814_mRNA and bin78.fa_assembly.RAST.CDS.815 and bin78.fa_assembly.RAST.CDS.421_mRNA and bin78.fa_assembly.RAST.CDS.827 and bin78.fa_assembly.RAST.CDS.813 and bin78.fa_assembly.RAST.CDS.1029_mRNA and bin78.fa_assembly.RAST.CDS.816_mRNA and bin78.fa_assembly.RAST.CDS.827_mRNA and bin78.fa_assembly.RAST.CDS.829_mRNA and bin78.fa_assembly.RAST.CDS.420_mRNA and bin78.fa_assembly.RAST.CDS.829 and bin78.fa_assembly.RAST.CDS.421 and bin78.fa_assembly.RAST.CDS.419 and bin78.fa_assembly.RAST.CDS.420 and bin78.fa_assembly.RAST.CDS.830_mRNA and bin78.fa_assembly.RAST.CDS.817_mRNA and bin78.fa_assembly.RAST.CDS.814 and bin78.fa_assembly.RAST.CDS.830 and bin78.fa_assembly.RAST.CDS.813_mRNA

44. Dipeptide transport via ABC system (gly-asn), EC 3.A.1.5.-
   H2O [cytosol] + ATP [cytosol] + gly-asn-L [extracellular space] => ADP [cytosol] + Phosphate [cytosol] + H+ [cytosol] + gly-asn-L [cytosol]
   Genes: bin78.fa_assembly.RAST.CDS.1266 and bin78.fa_assembly.RAST.CDS.1263 and bin78.fa_assembly.RAST.CDS.1263_mRNA and bin78.fa_assembly.RAST.CDS.1266_mRNA

45. oligopeptide-transporting ATPase, EC 3.6.3.23
   H2O [cytosol] + ATP [cytosol] + Ala-His [extracellular space] => ADP [cytosol] + Phosphate [cytosol] + H+ [cytosol] + Ala-His [cytosol]
   Genes: bin78.fa_assembly.RAST.CDS.1266 and bin78.fa_assembly.RAST.CDS.1263 and bin78.fa_assembly.RAST.CDS.1263_mRNA and bin78.fa_assembly.RAST.CDS.1266_mRNA

46. TRANS-RXN-213.ce
   Formate [cytosol] + Oxalate [extracellular space] <=> Formate [extracellular space] + Oxalate [cytosol]
   Genes: bin78.fa_assembly.RAST.CDS.1582_mRNA and bin78.fa_assembly.RAST.CDS.1582

47. cobalt (Co+2) transport via diffusion (extracellular to periplasm)
   Co2+ [cytosol] <=> Co2+ [extracellular space]
   Genes: bin78.fa_assembly.RAST.CDS.1734 and bin78.fa_assembly.RAST.CDS.1734_mRNA and bin78.fa_assembly.RAST.CDS.1295_mRNA and bin78.fa_assembly.RAST.CDS.1295

48. Zn2+:proton symport
   Zn2+ [extracellular space] + H+ [extracellular space] <=> Zn2+ [cytosol] + H+ [cytosol]
   Genes: bin78.fa_assembly.RAST.CDS.1564 and bin78.fa_assembly.RAST.CDS.1564_mRNA

49. Tetrathionate transport in via proton symport
   H+ [extracellular space] + Tetrathionate [extracellular space] <=> H+ [cytosol] + Tetrathionate [cytosol]

50. ATP phosphohydrolase (ferric-ion-transporting), EC 3.6.3.30
   H2O [cytosol] + ATP [cytosol] + fe3 [extracellular space] => ADP [cytosol] + Phosphate [cytosol] + H+ [cytosol] + fe3 [cytosol]

51. D-lactate transport via proton symport (periplasm)
   H+ [extracellular space] + D-Lactate [extracellular space] <=> H+ [cytosol] + D-Lactate [cytosol]

52. AMP transport in/out via proton symport
   AMP [extracellular space] + H+ [extracellular space] => AMP [cytosol] + H+ [cytosol]

53. riboflavin transport in via proton symport
   H+ [extracellular space] + Riboflavin [extracellular space] => H+ [cytosol] + Riboflavin [cytosol]

54. manganese transport in via proton symport, EC 2.A.55.-.-
   Mn2+ [extracellular space] + H+ [extracellular space] => Mn2+ [cytosol] + H+ [cytosol]

55. sulfate transport in via proton symport, EC 2.A.53.-.-
   Sulfate [extracellular space] + H+ [extracellular space] => Sulfate [cytosol] + H+ [cytosol]

56. folate transport via proton simport
   H+ [extracellular space] + Folate [extracellular space] => H+ [cytosol] + Folate [cytosol]